No description (dengxiao01/model_contorl), a genome-scale metabolic model of Dictyostelium discoideum: subsystems with one or two reactions
The model file names no subsystems; reactions are grouped by the subsystem or pathway that their identifiers have in BiGG, VMH, KEGG or MetaCyc, so a group may be only a fragment of its pathway.

Glutamate metabolism;Nitrogen metabolism
1. mnxr100024, EC 6.3.1.2
   H(+) + L-glutamine + ADP + phosphate <=> ATP + NH4(+) + L-glutamate  (generic compartment 1)
   Genes: glnA1;glnA;DDB_G0276835 or glnA2;DDB_G0295755 or glnA3;glnB;DDB_G0279591

Glutamate metabolism;Glutathione metabolism
1. mnxr100074, EC 6.3.2.2
   H(+) + ADP + L-gamma-glutamyl-L-cysteine + phosphate <=> ATP + L-cysteine + L-glutamate  (generic compartment 1)
   Genes: gcsA;gshA;DDB_G0284651

Glutamate metabolism;Nitrogen metabolism;Arginine and proline metabolism
1. mnxr100086, EC 1.4.1.13, 1.4.1.3, 1.4.1.4
   H(+) + 2-oxoglutarate + NH4(+) + NADPH <=> NADP(+) + L-glutamate + H2O  (generic compartment 1)
   Genes: gluD;DDB_G0287469
2. mnxr144972, EC 1.4.1.14, 1.4.1.2, 1.4.1.3, 1.4.1.4
   NADH + H(+) + 2-oxoglutarate + NH4(+) <=> L-glutamate + NAD(+) + H2O  (generic compartment 1)
   Genes: gluD;DDB_G0287469 or glud2;DDB_G0280319

Biosynthesis of steroids
1. mnxr100796, EC 5.3.3.2
   dimethylallyl diphosphate <=> isopentenyl diphosphate  (generic compartment 1)
   Genes: ipi;Dipi;idi;DDB_G0290011
2. mnxr96454, EC 5.4.99.8
   cycloartenol <=> (S)-2,3-epoxysqualene  (generic compartment 1)
   Genes: cas1;DDB_G0269226

Transport, Vacuolar
1. mnxr101034c1c2
   PMF [generic compartment 1] + L-cystine [generic compartment 1] <=> PMF [generic compartment 2] + L-cystine [generic compartment 2]
   Genes: ctns;DDB_G0279445

Carbon fixation;Pyruvate metabolism
1. mnxr101443, EC 1.1.1.38, 1.1.1.39, 1.1.1.40, 1.1.1.42
   (S)-malate + NADP(+) <=> CO2 + pyruvate + NADPH  (generic compartment 1)
   Genes: malA;sigA;DDB_G0272524

Amino acid metabolism: Proline and Arginine metabolism
1. mnxr102221, EC 2.3.1.35
   N-acetyl-L-glutamate + L-ornithine <=> L-glutamate + N(2)-acetyl-L-ornithine  (generic compartment 1)
   Genes: argJ;arg7;DDB_G0291916
2. mnxr95388, EC 2.6.1.11
   N-acetyl-L-glutamate 5-semialdehyde + L-glutamate <=> 2-oxoglutarate + N(2)-acetyl-L-ornithine  (generic compartment 1)
   Genes: argD;arg8;DDB_G0269526

Amino Acid Metabolism
1. mnxr102303, EC 1.5.1.2, 1.5.99.8
   NADH + (S)-1-pyrroline-5-carboxylate + 2 H(+) <=> L-proline + NAD(+)  (generic compartment 1)
   Genes: pycr1;DDB_G0288671 or pycr2;DDB_G0269410
2. mnxr103352, EC 1.2.1.24, 1.2.1.5, 1.2.1.88, 1.5.1.12
   L-glutamate 5-semialdehyde + NAD(+) + H2O <=> NADH + 2 H(+) + L-glutamate  (generic compartment 1)
   Genes: DDB_G0283293

Glycolysis/Gluconeogenesis/Entner-Doudoroff pathway
1. mnxr102547, EC 5.4.2.1, 5.4.2.11, 5.4.2.12
   (2R)-2-phosphoglycerate <=> (2R)-3-phosphoglycerate  (generic compartment 1)
   Genes: gpmA;pgam;DDB_G0285311

Anaplerotic Reactions
1. mnxr103099, EC 4.1.1.49
   CO2 + ADP + phosphoenolpyruvate <=> ATP + oxaloacetate  (generic compartment 1)
   Genes: pckA;DDB_G0271678
2. mnxr188337, EC 2.3.3.9, 4.1.3.2
   acetyl-CoA + glyoxylate + H2O <=> (S)-malate + H(+) + CoA  (generic compartment 1)
   Genes: masA;DDB_G0275887

Porphyrin and chlorophyll metabolism
1. mnxr103132, EC 1.3.3.4
   protoporphyrin IX + 3 H2O2 <=> protoporphyrinogen IX + 3 O2  (generic compartment 1)
   Genes: ppox;hemG;DDB_G0292040
2. mnxr99561, EC 1.16.3.1
   4 H(+) + 4 Fe(2+) + O2 <=> 4 Fe(3+) + 2 H2O  (generic compartment 1)
   Genes: fxn;DDB_G0293246

Amino acids and related molecules
1. mnxr103265, EC 3.1.3.3
   O-phospho-D-serine + H2O <=> D-serine + phosphate  (generic compartment 1)
   Genes: vps29;DDB_G0288787

Alanine, aspartate and glutamate metabolism
1. mnxr104504, EC 2.6.1.51
   L-alanine + 3-hydroxypyruvate <=> pyruvate + L-serine  (generic compartment 1)
   Genes: agxt;DDB_G0289923

Tetrahydrobiopterin
1. mnxr104802, EC 4.2.1.96
   (4aS,6R)-4a-hydroxy-L-erythro-5,6,7,8-tetrahydrobiopterin <=> (6R)-L-erythro-6,7-dihydrobiopterin + H2O  (generic compartment 1)
   Genes: pcbd;DDB_G0282831
2. mnxr141260, EC 4.2.3.12
   H(+) + triphosphate + 6-pyruvoyl-5,6,7,8-tetrahydropterin <=> 7,8-dihydroneopterin 3'-triphosphate  (generic compartment 1)
   Genes: ptsA;DDB_G0279095

Tyrosine, Tryptophan, and Phenylalanine Metabolism
1. mnxr105000, EC 2.6.1.1, 2.6.1.27, 2.6.1.42, 2.6.1.5, 2.6.1.57, 2.6.1.9
   3-(4-hydroxyphenyl)pyruvate + L-glutamate <=> 2-oxoglutarate + L-tyrosine  (generic compartment 1)
   Genes: tat;DDB_G0287515

NADH repair
1. mnxr106402, EC 4.2.1.93
   NADH + H(+) + ADP + phosphate <=> (6S)-NADHX + ATP  (generic compartment 1)
   Genes: DDB_G0290799
2. mnxr113637, EC 5.1.99.-, 5.1.99.6
   (6S)-NADHX <=> (6R)-NADHX  (generic compartment 1)
   Genes: DDB_G0269890

beta-Alanine metabolism
1. mnxr106650, EC 1.2.1.18
   acetyl-CoA + CO2 + NADPH <=> 3-oxopropanoate + NADP(+) + CoA  (generic compartment 1)
   Genes: mmsdh;aldh6;DDB_G0289085

Flavonoid biosynthesis
1. mnxr107087, EC 2.3.1.156, 2.3.1.74
   (E)-4-coumaroyl-CoA + 3 malonyl-CoA + 2 H(+) <=> 3 CO2 + 4 CoA + 2',4,4',6'-tetrahydroxychalcone  (generic compartment 1)
   Genes: stlA;pks1;DDB_G0269364 or StlB;pks37;DDB_G0290853

Phenylalanine metabolism
1. mnxr107243, EC 2.1.1.104
   (S)-S-adenosyl-L-methionine + (E)-caffeoyl-CoA <=> S-adenosyl-L-homocysteine + H(+) + (E)-feruloyl-CoA  (generic compartment 1)
   Genes: omt5;DDB_G0275499 or omt6;DDB_G0275501 or omt1;DDB_G0271590

Lysine metabolism
1. mnxr107370, EC 1.5.3.7
   H(+) + H2O2 + L-1-piperideine-6-carboxylate <=> L-pipecolate + O2  (generic compartment 1)
   Genes: DDB_G0291301

Zeatin biosynthesis
1. mnxr108610, EC 2.5.1.27
   diphosphate + N(6)-(dimethylallyl)adenosine 5'-phosphate <=> dimethylallyl diphosphate + AMP  (generic compartment 1)
   Genes: iptA;DDB_G0277215

IMP Biosynthesis
1. mnxr108735, EC 4.1.1.21, 5.4.99.18
   5-amino-1-(5-phospho-beta-D-ribosyl)imidazole + CO2 <=> H(+) + 5-amino-1-(5-phospho-D-ribosyl)imidazole-4-carboxylate  (generic compartment 1)
   Genes: purC/E;purC;purE;DDB_G0283987

Pyrimidine catabolism
1. mnxr109033, EC 3.5.1.6
   (R)-3-Ureidoisobutyrate + H(+) + H2O <=> CO2 + (R)-3-amino-2-methylpropanoate + NH4(+)  (generic compartment 1)
   Genes: pyd3;bup1;upb1;DDB_G0274123
2. mnxr97814, EC 1.3.1.2
   uracil + H(+) + NADPH <=> 5,6-dihydrouracil + NADP(+)  (generic compartment 1)
   Genes: pyd1;DDB_G0267966

formaldehyde oxidation II (glutathione-dependent)
1. mnxr110840, EC 1.1.1.1, 1.1.1.284
   H(+) + NADPH + S-formylglutathione <=> NADP(+) + S-(hydroxymethyl)glutathione  (generic compartment 1)
   Genes: adh5;DDB_G0281865

Rapoport-Luebering glycolytic shunt
1. mnxr112951, EC 3.1.3.80
   (2R)-2-phosphoglycerate + phosphate <=> (2R)-2,3-bisphosphoglycerate + H2O  (generic compartment 1)
   Genes: mipp1;DDB_G0285339

NADPH repair (prokaryotes)
1. mnxr113638, EC 5.1.99.-, 5.1.99.6
   (6S)-NADPHX <=> (6R)-NADPHX  (generic compartment 1)
   Genes: DDB_G0269890

NADPH repair (eukaryotes)
1. mnxr113645, EC 4.2.1.93
   H(+) + ADP + NADPH + phosphate <=> (6S)-NADPHX + ATP  (generic compartment 1)
   Genes: DDB_G0290799

L-glutamate degradation V (via hydroxyglutarate)
1. mnxr114634, EC 1.1.1.399, 1.1.1.95, 1.1.99.2
   NADH + H(+) + 2-oxoglutarate <=> (R)-2-hydroxyglutarate + NAD(+)  (generic compartment 1)
   Genes: serA;DDB_G0281071

2,4-dinitrotoluene degradation
1. mnxr114956, EC 1.2.1.27
   NADH + propanoyl-CoA + H(+) + hydrogencarbonate <=> 2-methyl-3-oxopropanoate + CoA + NAD(+) + H2O  (generic compartment 1)
   Genes: mmsdh;aldh6;DDB_G0289085

Citrate cycle (TCA cycle)
1. mnxr115984, EC 1.1.1.286, 1.1.1.41
   NADH + CO2 + 2-oxoglutarate <=> D-threo-isocitrate + NAD(+)  (generic compartment 1)
   Genes: idhA;DDB_G0271344 or idhB;DDB_G0293872

ceramide degradation
1. mnxr116889, EC 2.7.1.91
   a sphingoid 1-phosphate + ADP <=> a sphingoid base + ATP  (generic compartment 1)
   Genes: sgkA;SK;SPHK;DDB_G0272522 or sgkB;SK;SPHK;DDB_G0284545

monoacylglycerol metabolism (yeast)
1. mnxr119137, EC 2.3.1.22
   (9Z)-octadecenoyl-CoA + 2-(9Z-octadecenoyl)-glycerol <=> CoA + 1,2-di-(9Z-octadecenoyl)-sn-glycerol  (generic compartment 1)
   Genes: dgat1;DDB_G0271342 or dgat2;DDB_G0290279

molybdenum cofactor biosynthesis
1. mnxr121181, EC 4.6.1.17
   (8S)-3',8-cyclo-7,8-dihydroguanosine 5'-triphosphate <=> cyclic pyranopterin phosphate + diphosphate  (generic compartment 1)
   Genes: mocs1;DDB_G0285137

ABH and Lewis epitopes biosynthesis from type 1 precursor disaccharide
1. mnxr121524, EC 2.4.1.69
   GDP + an alpha-L-Fuc-(1->2)-beta-D-Gal-(1->3)-beta-D-GlcNAc derivative <=> GDP-beta-L-fucose + a beta-D-galactosyl-(1->3)-N-acetyl-beta-D-glucosaminyl derivative  (generic compartment 1)
   Genes: pgtA;fucB;DDB_G0283761
2. mnxr121547, EC 2.4.1.86
   UDP + a beta-D-galactosyl-(1->3)-N-acetyl-beta-D-glucosaminyl derivative <=> UDP-alpha-D-galactose + an N-acetyl-beta-D-glucosaminyl derivative  (generic compartment 1)
   Genes: pgtA;fucB;DDB_G0283761

chitin biosynthesis
1. mnxr124067, EC 3.2.1.28
   beta-D-glucose + alpha-D-glucose <=> alpha,alpha-trehalose + H2O  (generic compartment 1)
   Genes: treh;DDB_G0283473

Methionine and cysteine metabolism
1. mnxr126089, EC 3.1.3.77
   5-methylsulfanyl-2,3-dioxopentyl phosphate + H2O <=> 1,2-dihydroxy-5-(methylsulfanyl)pent-1-en-3-one + phosphate  (generic compartment 1)
   Genes: enoph1;DDB_G0268036
2. mnxr95227, EC 1.13.11.54
   2 H(+) + 4-methylsulfanyl-2-oxobutanoate + formate <=> 1,2-dihydroxy-5-(methylsulfanyl)pent-1-en-3-one + O2  (generic compartment 1)
   Genes: adi1;DDB_G0291376

Glutathione metabolism
1. mnxr138674, EC 3.5.2.9
   H(+) + ADP + L-glutamate + phosphate <=> ATP + 5-oxo-L-proline + 2 H2O  (generic compartment 1)
   Genes: oplah;DDB_G0284953
2. mnxr191122, EC 1.1.1.42
   CO2 + 2-oxoglutarate + NADPH <=> D-threo-isocitrate + NADP(+)  (generic compartment 1)
   Genes: idhC;DDB_G0272208 or idhM;DDB_G0272210

Oxidative Phosphorylation
1. mnxr145285, EC 3.1.3.1, 3.1.3.2, 3.6.1.1, 3.6.2.1
   diphosphate + H2O <=> H(+) + 2 phosphate  (generic compartment 1)
   Genes: ppa1;DDB_G0284265

Calvin-Benson-Bassham cycle
1. mnxr146354, EC 5.3.1.6, 5.3.1.9
   D-ribulose 5-phosphate <=> aldehydo-D-ribose 5-phosphate  (generic compartment 1)
   Genes: rpiA;DDB_G0276711
2. mnxr152016, EC 2.2.1.1
   D-xylulose 5-phosphate + aldehydo-D-ribose 5-phosphate <=> D-sedoheptulose 7-phosphate + D-glyceraldehyde 3-phosphate  (generic compartment 1)
   Genes: tkt-1;DDB_G0272618;;tkt-2;DDB_G0274019

Threonine and Lysine Metabolism
1. mnxr146359, EC 1.5.1.10, 1.5.1.9
   (S)-2-amino-6-oxohexanoate + H(+) + NADPH + L-glutamate <=> NADP(+) + L-saccharopine + H2O  (generic compartment 1)
   Genes: sdh;DDB_G0285267

Selenoamino acid metabolism
1. mnxr146403, EC 2.7.9.3
   selenophosphate + 2 H(+) + AMP + phosphate <=> ATP + hydrogenselenide + H2O  (generic compartment 1)
   Genes: selD;DDB_G0282367

Amino acid metabolism: Glycine, Serine and Threonine metabolism
1. mnxr146410, EC 4.1.99.1, 4.2.1.13, 4.2.1.22, 4.2.3.1, 4.3.1.15, 4.3.1.17, 4.3.1.19
   pyruvate + NH4(+) <=> L-serine  (generic compartment 1)
   Genes: sds;DDB_G0272787 or srr;DDB_G0289463

Aminosugars metabolism
1. mnxr146642, EC 5.1.3.2, 5.1.3.7
   UDP-N-acetyl-alpha-D-galactosamine <=> UDP-N-acetyl-alpha-D-glucosamine  (generic compartment 1)
   Genes: galE;DDB_G0275295
2. mnxr190527, EC 2.3.1.4
   alpha-D-glucosamine 6-phosphate + acetyl-CoA <=> N-acetyl-alpha-D-glucosamine 6-phosphate + H(+) + CoA  (generic compartment 1)
   Genes: gna1;DDB_G0279475

Purine catabolism
1. mnxr146721, EC 1.7.3.3
   urate + O2 + H2O <=> (S)-5-hydroxyisourate + H2O2  (generic compartment 1)
   Genes: uox;DDB_G0286427

Folate biosynthesis
1. mnxr151401, EC 4.1.2.25
   6-hydroxymethyl-7,8-dihydropterin + glycolaldehyde <=> 7,8-dihydroneopterin  (generic compartment 1)
   Genes: fol1;DDB_G0278283

L-phenylalanine degradation I (aerobic)
1. mnxr151736, EC 1.14.16.1
   (6R)-L-erythro-5,6,7,8-tetrahydrobiopterin + O2 + L-phenylalanine <=> (4aS,6R)-4a-hydroxy-L-erythro-5,6,7,8-tetrahydrobiopterin + L-tyrosine  (generic compartment 1)
   Genes: pah;DDB_G0278781

erythro-tetrahydrobiopterin biosynthesis I
1. mnxr151753, EC 1.1.1.153
   (6R)-L-erythro-5,6,7,8-tetrahydrobiopterin + 2 NADP(+) <=> 2 H(+) + 6-pyruvoyl-5,6,7,8-tetrahydropterin + 2 NADPH  (generic compartment 1)
   Genes: sprA;DDB_G0290009

pyridoxal 5'-phosphate biosynthesis II
1. mnxr151980, EC 4.3.3.6
   pyridoxal 5'-phosphate + H(+) + L-glutamate + phosphate + 3 H2O <=> L-glutamine + aldehydo-D-ribose 5-phosphate + D-glyceraldehyde 3-phosphate  (generic compartment 1)
   Genes: pdx1;DDB_G0288299 or pdx2;DDB_G0288305

Pentose and glucuronate interconversions
1. mnxr152166, EC 2.7.7.23, 2.7.7.64, 2.7.7.9
   UTP + alpha-D-glucose 1-phosphate + H(+) <=> UDP-alpha-D-glucose + diphosphate  (generic compartment 1)
   Genes: uppA;DDB_G0289875 or ugpB;DDB_G0277879

Nucleotide sugar metabolism
1. mnxr152254, EC 5.1.3.2
   UDP-alpha-D-glucose <=> UDP-alpha-D-galactose  (generic compartment 1)
   Genes: galE;DDB_G0275295

solasodine glycosylation
1. mnxr152313, EC 2.4.1.173
   UDP + a sterol 3-beta-D-glucoside <=> UDP-alpha-D-glucose + a sterol  (generic compartment 1)
   Genes: ugt52;DDB_G0288655

serotonin and melatonin biosynthesis
1. mnxr152454, EC 1.14.16.4
   (6R)-L-erythro-5,6,7,8-tetrahydrobiopterin + O2 + L-tryptophan <=> (4aS,6R)-4a-hydroxy-L-erythro-5,6,7,8-tetrahydrobiopterin + 5-hydroxy-L-tryptophan  (generic compartment 1)
   Genes: pah;DDB_G0278781

Biomass and maintenance functions
1. mnxr153054, EC 2.3.1.193, 2.7.1.1, 2.7.1.2, 2.7.11.24, 3.1.3.1, 3.1.3.2, 3.1.3.29, 3.4.21.53, 3.6.1.-, 3.6.1.15, 3.6.1.3, 3.6.1.5, 3.6.1.8, 3.6.2.1, 3.6.3.1, 3.6.3.10, 3.6.3.11, 3.6.3.12, 3.6.3.14, 3.6.3.15, 3.6.3.16, 3.6.3.17, 3.6.3.18, 3.6.3.19, 3.6.3.2, 3.6.3.20, 3.6.3.21, 3.6.3.22, 3.6.3.23, 3.6.3.24, 3.6.3.25, 3.6.3.26, 3.6.3.27, 3.6.3.28, 3.6.3.29, 3.6.3.3, 3.6.3.30, 3.6.3.31, 3.6.3.32, 3.6.3.33, 3.6.3.34, 3.6.3.35, 3.6.3.36, 3.6.3.37, 3.6.3.38, 3.6.3.39, 3.6.3.4, 3.6.3.40, 3.6.3.41, 3.6.3.42, 3.6.3.43, 3.6.3.44, 3.6.3.46, 3.6.3.47, 3.6.3.48, 3.6.3.49, 3.6.3.5, 3.6.3.50, 3.6.3.51, 3.6.3.52, 3.6.3.53, 3.6.3.54, 3.6.3.55, 3.6.3.6, 3.6.3.7, 3.6.3.8, 3.6.3.9, 3.6.4.1, 3.6.4.10, 3.6.4.11, 3.6.4.12, 3.6.4.13, 3.6.4.2, 3.6.4.3, 3.6.4.4, 3.6.4.5, 3.6.4.6, 3.6.4.7, 3.6.4.8, 3.6.4.9, 5.6.1.1, 5.6.1.7, 5.6.1.8, 7.1.2.1, 7.1.2.2, 7.6.2.1, 7.6.2.2
   H(+) + ADP + phosphate <=> ATP + H2O  (generic compartment 1)
   Genes: ddx10;DDB_G0284017 or ddx17;DDB_G0293168 or ddx18;DDB_G0282741 or helC;ddx19;DDB_G0281553 or ddx1;DDB_G0269966 or ddx20;DDB_G0277527 or helB2;ddx23;hel2B;DDB_G0277857 or ddx24;DDB_G0281841 or ddx27;DDB_G0281711 or ddx31;DDB_G0271708 or ddx3;DDB_G0283661 or ddx41;DDB_G0287361 or ddx42;DDB_G0288501 or helB1;ddx46;hel2A;DDB_G0275443 or ddx47;DDB_G0280147 or ddx49;DDB_G0270396 or ddx51;DDB_G0293740 or ddx52;DDB_G0274325 or helA;ddx54;DDB_G0292992 or ddx55;DDB_G0291588 or ddx56;DDB_G0280407 or ddx5;DDB_G0293036 or ddx6;DDB_G0291804 or dhx15;prp43;DDB_G0285213 or dhx16;DDB_G0285937 or dhx8;prp22;DDB_G0291183 or repD;ercc2;DDB_G0267414 or repB;ercc3;DDB_G0278729 or tifA;DDB_G0269192 or ku70;DDB_G0286069 or mcm5;DDB_G0292958 or mcm6;DDB_G0272760 or nsfA;DDB_G0276153 or rvb2;DDB_G0280775 or gtf2f2;tfiif2;DDB_G0287131 or vps4;DDB_G0284347 or wrnip1;DDB_G0272158

tetrahydropteridine recycling
1. mnxr153351, EC 1.5.1.34
   H(+) + 6,7-dihydropteridine + NADPH <=> NADP(+) + 5,6,7,8-tetrahydropteridine  (generic compartment 1)
   Genes: qdpr;DDB_G0272684
2. mnxr153353, EC 1.5.1.34
   NADH + H(+) + 6,7-dihydropteridine <=> 5,6,7,8-tetrahydropteridine + NAD(+)  (generic compartment 1)
   Genes: qdpr;DDB_G0272684

Methane metabolism
1. mnxr153519, EC 4.1.2.13, 4.1.2.40
   beta-D-fructose 1,6-bisphosphate <=> D-glyceraldehyde 3-phosphate + dihydroxyacetone phosphate  (generic compartment 1)
   Genes: fba;DDB_G0274375

Transport
1. mnxr165467c2, EC 7.1.1.8
   2 [Fe(II)cytochrome c] [generic compartment 1] + a quinone [generic compartment 2] <=> 2 [Fe(III)cytochrome c] [generic compartment 1] + a quinol [generic compartment 2]
   Genes: cyc1;DDB_G0292594

One carbon pool by folate
1. mnxr165700, EC 2.1.2.2
   N(2)-formyl-N(1)-(5-phospho-beta-D-ribosyl)glycinamide + (6S)-5,6,7,8-tetrahydrofolate + H(+) <=> (6S)-10-formyltetrahydrofolate + N(1)-(5-phospho-beta-D-ribosyl)glycinamide  (generic compartment 1)
   Genes: purN;DDB_G0288985
2. mnxr192431, EC 4.3.1.4
   5-formimidoyltetrahydrofolate + 2 H(+) <=> 5,10-methenyltetrahydrofolate + NH4(+)  (generic compartment 1)
   Genes: ftcd;DDB_G0287977

superpathway of ergosterol biosynthesis I
1. mnxr166760, EC 2.5.1.21
   NADH + 2 (2E,6E)-farnesyl diphosphate + H(+) <=> squalene + 2 diphosphate + NAD(+)  (generic compartment 1)
   Genes: fdfT;DDB_G0292072

superpathway of phospholipid biosynthesis II (plants)
1. mnxr166785, EC 2.1.1.71
   (S)-S-adenosyl-L-methionine + 1,2-diacyl-sn-glycero-3-phospho-N-methylethanolamine <=> S-adenosyl-L-homocysteine + 1,2-diacyl-sn-glycero-3-phospho-N,N-dimethylethanolamine  (generic compartment 1)
   Genes: pemtA;DDB_G0282527 or pemtB;DDB_G0289645

Propanoate metabolism
1. mnxr188239, EC 4.2.1.-, 4.2.1.116, 4.2.1.17
   3-hydroxypropanoyl-CoA <=> acryloyl-CoA + H2O  (generic compartment 1)
   Genes: echs1;DDB_G0285071

Inositol phosphate metabolism
1. mnxr188411, EC 3.1.3.57, 3.1.3.7
   1D-myo-inositol 1,4-bisphosphate + H2O <=> 1D-myo-inositol 4-phosphate + phosphate  (generic compartment 1)
   Genes: DDB_G0268652
2. mnxr195410, EC 5.5.1.4
   D-glucose 6-phosphate <=> 1D-myo-inositol 3-phosphate  (generic compartment 1)
   Genes: ino1;DDB_G0285505

Inositol Metabolism
1. mnxr188441, EC 1.2.1.18, 1.2.1.27
   NADH + acetyl-CoA + CO2 <=> 3-oxopropanoate + CoA + NAD(+)  (generic compartment 1)
   Genes: mmsdh;aldh6;DDB_G0289085

Transport, Peroxisomal
1. mnxr188569c1c2
   (9Z)-octadecenoyl-CoA [generic compartment 1] <=> (9Z)-octadecenoyl-CoA [generic compartment 2]
   Genes: abcD1;DDB_G0279917

Glycerophospholipid metabolism
1. mnxr188629, EC 2.7.7.14
   CDP-ethanolamine + diphosphate <=> CTP + phosphoethanolamine + H(+)  (generic compartment 1)
   Genes: pctA;DDB_G0270298
2. mnxr97969, EC 2.7.1.82
   phosphoethanolamine + H(+) + ADP <=> ethanolamine + ATP  (generic compartment 1)
   Genes: etnkA;DDB_G0274955 or etnkB;DDB_G0275265

Fatty acid oxidation, peroxisome
1. mnxr188667, EC 1.14.11.18
   phytanoyl-CoA + 4 H(+) + 2-oxoglutarate + O2 <=> 2-Hydroxyphytanoyl-CoA + CO2 + succinate  (generic compartment 1)
   Genes: DDB_G0349042

Purine metabolism (De novo)
1. mnxr188698, EC 6.3.4.13
   N(1)-(5-phospho-beta-D-ribosyl)glycinamide + H(+) + ADP + phosphate <=> 5-phospho-beta-D-ribosylamine + glycine + ATP  (generic compartment 1)
   Genes: purD;DDB_G0290121

TCA cycle;CO2 fixation
1. mnxr188878, EC 6.2.1.5
   succinyl-CoA + ADP + phosphate <=> succinate + ATP + CoA  (generic compartment 1)
   Genes: scsA;DDB_G0289325 or scsC;sucla2;DDB_G0271842

Murein Recycling
1. mnxr190109, EC 2.7.1.59
   N-acetyl-D-glucosamine + ATP <=> N-acetyl-alpha-D-glucosamine 6-phosphate + H(+) + ADP  (generic compartment 1)
   Genes: nagk;DDB_G0284433

Polyprenyl Metabolism
1. mnxr190212, EC 2.5.1.91
   (2E,6E)-farnesyl diphosphate + 7 isopentenyl diphosphate <=> 7 diphosphate + all-trans-decaprenyl diphosphate  (generic compartment 1)
   Genes: coq1;DDB_G0280293

Fatty acid oxidation
1. mnxr190216, EC 4.2.1.17
   3-methyl-(2E)-butenoyl-CoA + H2O <=> 3-hydroxyisovaleryl-CoA  (generic compartment 1)
   Genes: echs1;DDB_G0285071

Nucleotides
1. mnxr190279, EC 3.5.4.17, 3.5.4.6
   IMP + NH4(+) <=> H(+) + AMP + H2O  (generic compartment 1)
   Genes: amdA;DDB_G0292266

Aromatic Compounds Degradation, B Ketoadipate pathway
1. mnxr190468, EC 6.2.1.12
   (E)-4-coumaroyl-CoA + diphosphate + AMP <=> ATP + (E)-4-coumarate + CoA  (generic compartment 1)
   Genes: 4cl1;DDB_G0284831 or 4cl2;DDB_G0284745 or 4cl3;DDB_G0284743

Membrane Lipid Metabolism
1. mnxr190515, EC 6.4.1.2
   acetyl-CoA + ATP + hydrogencarbonate <=> malonyl-CoA + H(+) + ADP + phosphate  (generic compartment 1)
   Genes: accA;DDB_G0288387
2. mnxr192124, EC 4.2.1.-, 4.2.1.116, 4.2.1.150, 4.2.1.17, 4.2.1.55
   (2E)-butenoyl-CoA + H2O <=> (3S)-3-hydroxybutanoyl-CoA  (generic compartment 1)
   Genes: echs1;DDB_G0285071

Methionine metabolism;Urea cycle and metabolism of amino groups
1. mnxr190686, EC 2.5.1.16
   S-methyl-5'-thioadenosine + spermidine + H(+) <=> S-adenosyl 3-(methylsulfanyl)propylamine + putrescine  (generic compartment 1)
   Genes: spsA;DDB_G0268630

Valine, leucine and isoleucine degradation;Valine, leucine and isoleucine biosynthesis
1. mnxr190730, EC 2.6.1.42
   (S)-3-methyl-2-oxopentanoate + L-glutamate <=> 2-oxoglutarate + L-isoleucine  (generic compartment 1)
   Genes: bcaA;DDB_G0285509
2. mnxr96230, EC 2.6.1.42, 2.6.1.6
   L-valine + 2-oxoglutarate <=> 3-methyl-2-oxobutanoate + L-glutamate  (generic compartment 1)
   Genes: bcaA;DDB_G0285509

Cysteine Metabolism
1. mnxr190736, EC 3.1.3.7, 3.1.3.97
   adenosine 3',5'-bisphosphate + H2O <=> AMP + phosphate  (generic compartment 1)
   Genes: bpnt1;DDB_G0275663 or DDB_G0268652
2. mnxr97007, EC 2.5.1.47, 2.5.1.65
   hydrogen sulfide + O-acetyl-L-serine <=> acetate + L-cysteine  (generic compartment 1)
   Genes: cysK;DDB_G0292840

Nicotinate and nicotinamide metabolism
1. mnxr190938, EC 6.3.5.1
   deamido-NAD(+) + L-glutamine + ATP + H2O <=> diphosphate + H(+) + AMP + L-glutamate + NAD(+)  (generic compartment 1)
   Genes: nadsyn1;DDB_G0285877

Biosynthesis of steroids: Terpenoid backbone synthesis
1. mnxr191085, EC 2.5.1.1, 2.5.1.10, 2.5.1.29
   (2E)-geranyl diphosphate + isopentenyl diphosphate <=> (2E,6E)-farnesyl diphosphate + diphosphate  (generic compartment 1)
   Genes: fps;DDB_G0278735 or ggps1;DDB_G0293588 or DDB_G0268742 or DDB_G0278823

ROS Detoxification
1. mnxr191196, EC 1.15.1.1
   2 superoxide + 2 H(+) <=> H2O2 + O2  (generic compartment 1)
   Genes: sodA;DDB_G0267420 or sodB;DDB_G0283021 or sodC;DDB_G0282993 or sodD;DDB_G0281493 or sodE;DDB_G0290343 or sodF;DDB_G0281461 or sod2;DDB_G0271106
2. mnxr96455, EC 1.11.1.21, 1.11.1.6, 1.14.18.1
   2 H2O2 <=> O2 + 2 H2O  (generic compartment 1)
   Genes: catA;cat;DDB_G0274595 or catB;DDB_G0269108

2-methylcitrate cycle I
1. mnxr191985, EC 4.2.1.79
   (2S,3S)-2-methylcitrate <=> 2-methyl-cis-aconitate + H2O  (generic compartment 1)
   Genes: prpD;DDB_G0288681

Nitrogen metabolism
1. mnxr192001, EC 1.14.12.17
   NADH + 2 nitric oxide + 2 O2 <=> H(+) + 2 nitrate + NAD(+)  (generic compartment 1)
   Genes: fhbA;DDB_G0292378 or fhbB;DDB_G0292380
2. mnxr192003, EC 1.14.12.17
   2 nitric oxide + 2 O2 + NADPH <=> H(+) + NADP(+) + 2 nitrate  (generic compartment 1)
   Genes: fhbA;DDB_G0292378 or fhbB;DDB_G0292380

unsaturated, even numbered fatty acid beta-oxidation
1. mnxr192125, EC 4.2.1.149, 4.2.1.17, 4.2.1.59
   (2E)-butenoyl-CoA + H2O <=> 3-hydroxybutanoyl-CoA  (generic compartment 1)
   Genes: echs1;DDB_G0285071

ethylene biosynthesis I (plants)
1. mnxr192366, EC 1.14.17.4
   L-dehydroascorbate + CO2 + hydrogen cyanide + ethene + 2 H2O <=> 1-aminocyclopropane-1-carboxylate + L-ascorbate + O2  (generic compartment 1)
   Genes: aco;DDB_G0277497

Galactose metabolism
1. mnxr192436, EC 2.7.1.6
   alpha-D-galactose 1-phosphate + H(+) + ADP <=> alpha-D-galactose + ATP  (generic compartment 1)
   Genes: galK;DDB_G0292112

Alanine and aspartate metabolism;Glycine, serine and threonine metabolism
1. mnxr192556, EC 2.6.1.1, 2.6.1.19, 2.6.1.42, 2.6.1.5, 2.6.1.57
   L-aspartate + 2-oxoglutarate <=> oxaloacetate + L-glutamate  (generic compartment 1)
   Genes: aatB;DDB_G0282493 or aatA;DDB_G0268664

Retinol metabolism
1. mnxr195415, EC 2.3.1.76
   all-trans-retinol + hexadecanoyl-CoA <=> all-trans-retinyl hexadecanoate + CoA  (generic compartment 1)
   Genes: dgat1;DDB_G0271342 or dgat2;DDB_G0290279

Transport, Endoplasmic Reticular
1. mnxr96123c1c2, EC 2.7.4.6
   ATP [generic compartment 1] + ADP [generic compartment 2] <=> ATP [generic compartment 2] + ADP [generic compartment 1]
   Genes: ancA;DDB_G0267454

Taurine and hypotaurine metabolism
1. mnxr96988, EC 1.13.11.19
   cysteamine + O2 <=> H(+) + hypotaurine  (generic compartment 1)
   Genes: ado-1;DDB_G0273031;;ado-2;DDB_G0274043

Glycerolipid metabolism
1. mnxr97361, EC 2.7.1.29
   H(+) + ADP + dihydroxyacetone phosphate <=> ATP + dihydroxyacetone  (generic compartment 1)
   Genes: dhak;dak;DDB_G0269274